Galactose metabolism in Thioploca ingrica
Subsystem of KBase model GCF_000828835.1, a genome-scale metabolic model of Thioploca ingrica. It holds 3 reactions and 10 genes.
The model file names no subsystems; reactions are grouped by the subsystem or pathway that their identifiers have in BiGG, VMH, KEGG or MetaCyc, so a group may be only a fragment of its pathway.

reaction | equation | compartment | EC | gene rule | PMID
ATP:D-tagatose-6-phosphate 1-phosphotransferase | ATP + D-Tagatose 6-phosphate ⇌ ADP + H+ + D-Tagatose 1,6-biphosphate | cytosol | 2.7.1.11, 2.7.1.144, 2.7.1.56 | THII_RS01915 | -
UDPglucose 4-epimerase | UDP-glucose ⇌ UDP-galactose | cytosol | 5.1.3.2 | THII_RS00275 and THII_RS12390 and THII_RS19455 and THII_RS08335 and THII_RS18930 and THII_RS03650 and THII_RS06250 and THII_RS08100 | -
UDP-D-galactopyranose furanomutase | UDP-galactose ⇌ UDP-D-galacto-1,4-furanose | cytosol | 5.4.99.9 | THII_RS10565 | -